EMBL GEMs Atopobium rimae ATCC 49626: Valine, leucine, and isoleucine metabolism
Organism: Atopobium rimae ATCC 49626
9 reactions and 1 gene.
The model file names no subsystems; reactions are grouped by the subsystem or pathway that their identifiers have in BiGG, VMH, KEGG or MetaCyc, so a group may be only a fragment of its pathway.

1. Isoleucine transaminase, EC 2.6.1.42
   2-Oxoglutarate + L-Isoleucine <-> (S)-3-Methyl-2-oxopentanoate + L-Glutamate  (cytosol)
   Genes: ATORI0001_RS07445 [WP_003150597_1]

2. Leucine transaminase, EC 2.6.1.67
   2-Oxoglutarate + L-Leucine <-> 4-Methyl-2-oxopentanoate + L-Glutamate  (cytosol)
   Genes: ATORI0001_RS07445 [WP_003150597_1]

3. L leucine dehydrogenase, EC 1.4.1.9
   H2O + L-Leucine + NAD+ <-> 4-Methyl-2-oxopentanoate + H+ + NADH + Ammonium  (cytosol)

4. Valine transaminase, EC 2.6.1.6
   2-Oxoglutarate + L-Valine <-> 3-Methyl-2-oxobutanoate + L-Glutamate  (cytosol)
   Genes: ATORI0001_RS07445 [WP_003150597_1]

5. Valine dehydrogenase, EC 1.4.1.23, 1.4.1.9
   H2O + NAD+ + L-Valine <-> 3-Methyl-2-oxobutanoate + H+ + NADH + Ammonium  (cytosol)

6. L-threonine deaminase, EC 4.3.1.19
   L-Threonine -> 2-Oxobutanoate + Ammonium  (cytosol)

7. 2-aceto-2-hydroxybutanoate synthase, EC 2.2.1.6
   2-Oxobutanoate + H+ + Pyruvate -> (S)-2-Aceto-2-hydroxybutanoate + CO2  (cytosol)

8. Ketol-acid reductoisomerase (2-Acetolactate), EC 1.1.1.86
   (S)-2-Aceto-2-hydroxybutanoate + H+ + NADPH <-> (R)-2,3-Dihydroxy-3-methylpentanoate + NADP+  (cytosol)

9. Dihydroxy-acid dehydratase (2,3-dihydroxy-3-methylpentanoate), EC 4.2.1.9
   (R)-2,3-Dihydroxy-3-methylpentanoate -> (S)-3-Methyl-2-oxopentanoate + H2O  (cytosol)